Other glycan degradation - Citrobacter sp. CFNIH10
KEGG pathway cir00511
Organism: Citrobacter sp. CFNIH10 (Prokaryotes > Bacteria > Enterobacteria > Citrobacter)
Derived from the reference map by orthology, which does not show that the pathway is active here.
Class: Metabolism > Glycan biosynthesis and metabolism

Genes:
- lacZ (C2U53_15255): beta-galactosidase [K01190; EC 3.2.1.23]
